Organism: Homo sapiens
Category: Metabolic

## Reactions and transport
1. NADH + Dihydroxyacetone phosphate + Hydrogen Ion => NAD + Glycerol 3-phosphate; catalyst: Glycerol-3-phosphate dehydrogenase [NAD(+)], cytoplasmic (GPD1)
2. Gondoyl-CoA + Glycerol 3-phosphate => Coenzyme A + LPA(20:1(11Z)/0:0); catalyst: Glycerol-3-phosphate acyltransferase 1, mitochondrial (GPAM)
3. Nervonoyl-CoA + LPA(20:1(11Z)/0:0) => Coenzyme A + PA(20:1(11Z)/24:1(15Z)); catalyst: 1-acyl-sn-glycerol-3-phosphate acyltransferase alpha (AGPAT1)
4. Water + PA(20:1(11Z)/24:1(15Z)) => DG(20:1(11Z)/24:1(15Z)/0:0) + Phosphate; catalyst: Phosphatidate phosphatase LPIN1 (LPIN1)
5. DG(20:1(11Z)/24:1(15Z)/0:0) + Arachidonyl-CoA => Coenzyme A + TG(20:1(11Z)/24:1(15Z)/20:4(5Z,8Z,11Z,14Z)); catalyst: Diacylglycerol O-acyltransferase 1 (DGAT1)

## Linked pathways
Glycolysis via Dihydroxyacetone phosphate

## Proteins
Glycerol-3-phosphate acyltransferase 1, mitochondrial (GPAM, Q9HCL2); Glycerol-3-phosphate dehydrogenase [NAD(+)], cytoplasmic (GPD1, P21695); 1-acyl-sn-glycerol-3-phosphate acyltransferase alpha (AGPAT1, Q99943); Diacylglycerol O-acyltransferase 1 (DGAT1, O75907); Phosphatidate phosphatase LPIN1 (LPIN1, Q14693)

## Metabolites
Arachidonyl-CoA; Coenzyme A; DG(20:1(11Z)/24:1(15Z)/0:0); Dihydroxyacetone phosphate; Glycerol 3-phosphate; Gondoyl-CoA; Hydrogen Ion; LPA(20:1(11Z)/0:0); NAD; NADH; Nervonoyl-CoA; PA(20:1(11Z)/24:1(15Z)); Phosphate; TG(20:1(11Z)/24:1(15Z)/20:4(5Z,8Z,11Z,14Z)); Water

## Description
A triglyceride (TG, triacylglycerol, TAG, or triacylglyceride) is an ester derived from glycerol and three fatty acids. Triglycerides are the main constituents of body fat in humans and other animals, as well as vegetable fat. They are also present in the blood to enable the bidirectional transference of adipose fat and blood glucose from the liver, and are a major component of human skin oils. (Wikipedia) De novo biosynthesis of triglycerides is also known as the phosphatidic acid pathway, and it is mainly associated with the liver and adipose tissue. All membrane-localized enzymes are coloured dark green in the image. First, dihydroxyacetone phosphate (or glycerone phosphate) from glycolysis is used by the cytosolic enzyme glycerol-3-phosphate dehydrogenase [NAD(+)] to synthesize sn-glycerol 3-phosphate. Second, the mitochondrial outer membrane enzyme glycerol-3-phosphate acyltransferase esterifies an acyl-group to the sn-1 position of sn-glycerol 3-phosphate to form 1-acyl-sn-glycerol 3-phosphate (lysophosphatidic acid or LPA). The next three steps are localized to the endoplasmic reticulum membrane. The enzyme 1-acyl-sn-glycerol-3-phosphate acyltransferase converts LPA into phosphatidic acid (1,2-diacyl-sn-glycerol 3-phosphate) by esterifying an acyl-group to the sn-2 position of the glycerol backbone. Next, magnesium-dependent phosphatidate phosphatase catalyzes the conversion of phosphatidic acid into diacylglycerol. Last, the enzyme diacylglycerol O-acyltransferase synthesizes triacylglycerol from diacylglycerol and a fatty acyl-CoA.

## References
PMID 18238778, PMID 21873652, PMID 16214399, PMID 8944226, PMID 24549054, PMID 7772607, PMID 14702039, PMID 17974005

Pathway: De Novo Triacylglycerol Biosynthesis TG(20:1(11Z)/24:1(15Z)/20:4(5Z,8Z,11Z,14Z)) (SMP0022793, PW023668)